# Cardiolipin Biosynthesis CL(18:2(9Z,12Z)/20:2(11Z,14Z)/20:5(5Z,8Z,11Z,14Z,17Z)/20:4(5Z,8Z,11Z,14Z)) (SMP0218068)

Organism: Homo sapiens
Category: Metabolite Pathway / Metabolic

## Summary
Cardiolipin (CL) is an important component of the inner mitochondrial membrane where it constitutes about 20% of the total lipid composition. It is essential for the optimal function of numerous enzymes that are involved in mitochondrial energy metabolism (Wikipedia). Cardiolipin biosynthesis occurs mainly in the mitochondria, but there also exists an alternative synthesis route for CDP-diacylglycerol that takes place in the endoplasmic reticulum. This second route may supplement this pathway. All membrane-localized enzymes are coloured dark green in the image. First, dihydroxyacetone phosphate (or glycerone phosphate) from glycolysis is used by the cytosolic enzyme glycerol-3-phosphate dehydrogenase [NAD(+)] to synthesize sn-glycerol 3-phosphate. Second, the mitochondrial outer membrane enzyme glycerol-3-phosphate acyltransferase esterifies an acyl-group to the sn-1 position of sn-glycerol 3-phosphate to form 1-acyl-sn-glycerol 3-phosphate (lysophosphatidic acid or LPA). Third, the enzyme 1-acyl-sn-glycerol-3-phosphate acyltransferase converts LPA into phosphatidic acid (PA or 1,2-diacyl-sn-glycerol 3-phosphate) by esterifying an acyl-group to the sn-2 position of the glycerol backbone. PA is then transferred to the inner mitochondrial membrane to continue cardiolipin synthesis. Fourth, magnesium-dependent phosphatidate cytidylyltransferase catalyzes the conversion of PA into CDP-diacylglycerol. Fifth, CDP-diacylglycerol--glycerol-3-phosphate 3-phosphatidyltransferase synthesizes phosphatidylglycerophosphate (PGP). Sixth, phosphatidylglycerophosphatase and protein-tyrosine phosphatase dephosphorylates PGP to form phosphatidylglycerol (PG). Last, cardiolipin synthase catalyzes the synthesis of cardiolipin by transferring a phosphatidyl group from a second CDP-diacylglycerol to PG. It requires a divalent metal cation cofactor.

## References
PMID 16678169, PMID 21173190, PMID 22409430, PMID 18238778, PMID 16460752, PMID 24549054, PMID 7772607, PMID 14702039, PMID 17974005